agita_genomic (mishakula-group/Dechloromonas_agitata_GSM): salidroside biosynthesis
Organism: an organism or community that the file does not name
35 reactions and 3 genes.

1. 3-Hydroxykynurenamine:oxygen oxidoreductase(deaminating)(flavin-containing), EC 1.4.3.4, 1.4.3.9
   O2-c0 + 3-Hydroxykynurenamine-c0 -> H2O2-c0 + NH3-c0 + Quinoline-4,8-diol-c0  (cytosol)
   Genes: NZ_KI912532_1_389072_387834

2. 5-Hydroxykynurenamine:oxygen oxidoreductase(deaminating)(flavin-containing), EC 1.4.3.4, 1.4.3.9
   O2-c0 + 5-Hydroxykynurenamine-c0 -> H2O2-c0 + NH3-c0 + Quinoline-4,6-diol-c0  (cytosol)
   Genes: NZ_KI912532_1_389072_387834

3. ethanol:NAD+ oxidoreductase, EC 1.1.1.1
   NAD-c0 + Ethanol-c0 <-> H+-c0 + NADH-c0 + Acetaldehyde-c0  (cytosol)
   Genes: NZ_KI912532_1_1578478_1579611

4. retinol:NAD+ oxidoreductase, EC 1.1.1.1
   NAD-c0 + Retinol-c0 <-> H+-c0 + NADH-c0 + Retinal-c0  (cytosol)
   Genes: NZ_KI912532_1_1578478_1579611

5. Propane-1,3-diol:NAD+ 1-oxidoreductase, EC 1.1.1.202
   H+-c0 + NADH-c0 + Propanal-c0 <-> NAD-c0 + Optal-c0  (cytosol)
   Genes: NZ_KI912532_1_1578478_1579611

6. Glycerol:NAD+ oxidoreductase, EC 1.1.1.21, 1.1.1.139
   NAD-c0 + Glycerol-c0 -> H+-c0 + NADH-c0 + D-Glyceraldehyde-c0  (cytosol)
   Genes: NZ_KI912532_1_1578478_1579611 or NZ_KI912532_1_2258826_2259962 Closed in the default model.

7. Phenylethylalcohol:NAD+ oxidoreductase, EC 1.1.1.1
   NAD-c0 + 2-phenylethanol-c0 <-> H+-c0 + NADH-c0 + alpha-Tolualdehyde-c0  (cytosol)
   Genes: NZ_KI912532_1_1578478_1579611

8. 4-Hydroxyphenylethanol:NAD+ oxidoreductase, EC 1.1.1.1
   NAD-c0 + Tyrosol <-> H+-c0 + NADH-c0 + 4-Hydroxyphenylacetaldehyde-c0  (cytosol)
   Genes: NZ_KI912532_1_1578478_1579611

9. rxn03282, EC 1.1.1.1
   NAD-c0 + 5beta-Cholestane-3alpha,7alpha,26-triol <-> H+-c0 + NADH-c0 + 3alpha,7alpha-Dihydroxy-5beta-cholestan-26-al  (cytosol)
   Genes: NZ_KI912532_1_1578478_1579611

10. 3,4-dihydroxyphenylethyleneglycol:NAD+ oxidoreductase, EC 1.1.1.1
   NAD-c0 + 3,4-Dihydroxyphenylethyleneglycol-c0 <-> H+-c0 + NADH-c0 + 3,4-Dihydroxymandelaldehyde-c0  (cytosol)
   Genes: NZ_KI912532_1_1578478_1579611

11. 3-Methylbutanol:NAD(P) oxidoreductase, EC 1.1.1.1
   NAD-c0 + Isoamyl alcohol-c0 <-> H+-c0 + NADH-c0 + 3-Methylbutanal-c0  (cytosol)
   Genes: NZ_KI912532_1_1578478_1579611

12. 1-hydroxymethylnaphthalene:NAD+ oxidoreductase, EC 1.1.1.1
   NAD-c0 + 1-Naphthalenemethanol <-> H+-c0 + NADH-c0 + 1-Naphthaldehyde  (cytosol)
   Genes: NZ_KI912532_1_1578478_1579611

13. (2-naphthyl)methanol:NAD+ oxidoreductase, EC 1.1.1.1
   NAD-c0 + (2-Naphthyl)methanol <-> H+-c0 + NADH-c0 + 2-Naphthaldehyde  (cytosol)
   Genes: NZ_KI912532_1_1578478_1579611

14. Trichloroethanol:NAD+ oxidoreductase, EC 1.1.1.1
   H+-c0 + NADH-c0 + Chloral hydrate -> H2O-c0 + NAD-c0 + Trichloroethanol  (cytosol)
   Genes: NZ_KI912532_1_1578478_1579611

15. Tryptamine:oxygen oxidoreductase(deaminating), EC 1.4.3.4, 1.4.3.9
   H2O-c0 + O2-c0 + Tryptamine-c0 -> H2O2-c0 + NH3-c0 + Indoleacetaldehyde-c0  (cytosol)
   Genes: NZ_KI912532_1_389072_387834

16. Tyramine:oxygen oxidoreductase(deaminating)(flavin-containing), EC 1.4.3.4, 1.4.3.9
   H2O-c0 + O2-c0 + Tyramine-c0 -> H2O2-c0 + NH3-c0 + 4-Hydroxyphenylacetaldehyde-c0  (cytosol)
   Genes: NZ_KI912532_1_389072_387834

17. aminoacetone:oxygen oxidoreductase(deaminating), EC 1.4.3.4, 1.4.3.9
   H2O-c0 + O2-c0 + Aminoacetone-c0 -> H2O2-c0 + NH3-c0 + 2-Oxopropanal-c0  (cytosol)
   Genes: NZ_KI912532_1_389072_387834

18. 4-[(1R)-2-Amino-1-hydroxyethyl]-1,2-benzenediol:oxygen oxidoreductase(deaminating)(flavin-containing), EC 1.4.3.4, 1.4.3.9
   H2O-c0 + O2-c0 + Arterenol-c0 -> H2O2-c0 + NH3-c0 + 3,4-Dihydroxymandelaldehyde-c0  (cytosol)
   Genes: NZ_KI912532_1_389072_387834

19. Phenethylamine:oxygen oxidoreductase (deaminating), EC 1.4.3.4, 1.4.3.9
   H2O-c0 + O2-c0 + Phenethylamine-c0 -> H2O2-c0 + NH3-c0 + alpha-Tolualdehyde-c0  (cytosol)
   Genes: NZ_KI912532_1_389072_387834

20. 5-Hydroxytryptamine:oxygen oxidoreductase(deaminating)(flavin-containing), EC 1.4.3.4, 1.4.3.9
   H2O-c0 + O2-c0 + Serotonin-c0 -> H2O2-c0 + NH3-c0 + 5-Hydroxyindoleacetaldehyde-c0  (cytosol)
   Genes: NZ_KI912532_1_389072_387834

21. 4-[(1R)-1-Hydroxy-2-(methylamino)ethyl]-1,2-benzenediol:oxygen oxidoreductase(deaminating)(flavin-containing), EC 1.4.3.4, 1.4.3.9
   H2O-c0 + O2-c0 + L-Adrenaline -> H2O2-c0 + 3,4-Dihydroxymandelaldehyde-c0 + Methanamine-c0  (cytosol)
   Genes: NZ_KI912532_1_389072_387834

22. N-Acetylputrescine:oxygen oxidoreductase(deaminating)(flavin-containing), EC 1.4.3.4, 1.4.3.9
   H2O-c0 + O2-c0 + N-Acetylputrescine-c0 -> H2O2-c0 + NH3-c0 + N4-Acetylaminobutanal-c0  (cytosol)
   Genes: NZ_KI912532_1_389072_387834

23. 4-(2-Aminoethyl)-1,2-benzenediol:oxygen oxidoreductase(deaminating)(flavin-containing), EC 1.4.3.4, 1.4.3.9
   H2O-c0 + O2-c0 + Dopamine-c0 -> H2O2-c0 + NH3-c0 + Protocatechuatealdehyde-c0  (cytosol)
   Genes: NZ_KI912532_1_389072_387834

24. N-Methylhistamine:oxygen oxidoreductase (deaminating) (copper-containing), EC 1.4.3.4, 1.4.3.9
   H2O-c0 + O2-c0 + 3-Methylhistamine-c0 -> H2O2-c0 + NH3-c0 + Methylimidazoleacetaldehyde  (cytosol)
   Genes: NZ_KI912532_1_389072_387834

25. 3-Methoxytyramine:oxygen oxidoreductase (deaminating) (copper-containing), EC 1.4.3.4, 1.4.3.9
   H2O-c0 + O2-c0 + 3-Methoxytyramine-c0 -> H2O2-c0 + NH3-c0 + 3-Methoxy-4-hydroxyphenylacetaldehyde-c0  (cytosol)
   Genes: NZ_KI912532_1_389072_387834

26. L-Normetanephrine:oxygen oxidoreductase (deaminating) (copper-containing), EC 1.4.3.4, 1.4.3.9
   H2O-c0 + O2-c0 + L-Normetanephrine-c0 -> H2O2-c0 + NH3-c0 + 3-Methoxy-4-hydroxyphenylglycolaldehyde  (cytosol)
   Genes: NZ_KI912532_1_389072_387834

27. L-Metanephrine:oxygen oxidoreductase (deaminating) (flavin-containing), EC 1.4.3.4, 1.4.3.9
   H2O-c0 + O2-c0 + L-Metanephrine -> H2O2-c0 + Methanamine-c0 + 3-Methoxy-4-hydroxyphenylglycolaldehyde  (cytosol)
   Genes: NZ_KI912532_1_389072_387834

28. didemethylcitalopram:oxygen oxidoreductase(deaminating)(flavin-containing), EC 1.4.3.4, 1.4.3.9
   H2O-c0 + O2-c0 + Didemethylcitalopram-c0 -> H2O2-c0 + NH3-c0 + Citalopram aldehyde-c0  (cytosol)
   Genes: NZ_KI912532_1_389072_387834

29. Citalopram:oxygen oxidoreductase(deaminating)(flavin-containing), EC 1.4.3.4, 1.4.3.9
   H2O-c0 + O2-c0 + Citalopram -> H2O2-c0 + Citalopram aldehyde-c0 + (CH3)2NH-c0  (cytosol)
   Genes: NZ_KI912532_1_389072_387834

30. Demethylcitalopram:oxygen oxidoreductase(deaminating)(flavin-containing), EC 1.4.3.4, 1.4.3.9
   H2O-c0 + O2-c0 + Demethylcitalopram-c0 -> H2O2-c0 + Methanamine-c0 + Citalopram aldehyde-c0  (cytosol)
   Genes: NZ_KI912532_1_389072_387834

31. alcophosphamide:NAD+ oxidoreductase, EC 1.1.1.1
   H+-c0 + NADH-c0 + Aldophosphamide <-> NAD-c0 + Alcophosphamide  (cytosol)
   Genes: NZ_KI912532_1_1578478_1579611

32. 2-phenyl-1,3-propanediol monocarbamate:NAD+ oxidoreductase, EC 1.1.1.1
   NAD-c0 + 2-Phenyl-1,3-propanediol monocarbamate <-> H+-c0 + NADH-c0 + 3-Carbamoyl-2-phenylpropionaldehyde  (cytosol)
   Genes: NZ_KI912532_1_1578478_1579611

33. 4-hydroxy-5-phenyltetrahydro-1,3-oxazin-2-one:NAD+ oxidoreductase, EC 1.1.1.1
   NAD-c0 + 4-Hydroxy-5-phenyltetrahydro-1,3-oxazin-2-one <-> H+-c0 + NADH-c0 + 5-Phenyl-1,3-oxazinane-2,4-dione  (cytosol)
   Genes: NZ_KI912532_1_1578478_1579611

34. trans-3-Chloro-2-propene-1-ol:NAD+ oxidoreductase, EC 1.1.1.1
   NAD-c0 + trans-3-Chloro-2-propene-1-ol <-> H+-c0 + NADH-c0 + 3-Chloroallyl aldehyde  (cytosol)
   Genes: NZ_KI912532_1_1578478_1579611

35. cis-3-Chloro-2-propene-1-ol:NAD+ oxidoreductase, EC 1.1.1.1
   NAD-c0 + cis-3-Chloro-2-propene-1-ol <-> H+-c0 + NADH-c0 + cis-3-Chloroallyl aldehyde  (cytosol)
   Genes: NZ_KI912532_1_1578478_1579611

Genes: NZ_KI912532_1_1578478_1579611, NZ_KI912532_1_2258826_2259962, NZ_KI912532_1_389072_387834